One subsystem of Generic genome-scale metabolic model of Homo sapiens (QuantitativeBiology/ai-hackathon-humangem), a genome-scale metabolic model of Homo sapiens: 38 reactions and 31 genes.

1. chitin-component hydrolysis, EC 3.2.1.14
   2 chitin-component + H2O => chitobiose  (extracellular)
   Genes: CHIT1 or CHIA
   Evidence: PMID 17267599
   MetaNetX MNXR173074

2. chitobiose N-acetylglucosaminohydrolase, EC 3.2.1.52
   chitobiose + H2O => 2 N-acetylglucosamine  (lysosome)
   Genes: HEXB or HEXD or HEXA
   Evidence: PMID 10481922, 2423070, 6219664, 758959
   Rhea 30671; KEGG R00022; MetaNetX MNXR190172

3. UDP-D-glucuronate carboxy-lyase (UDP-D-xylose-forming), EC 4.1.1.35
   H+ + UDP-glucuronate => CO2 + UDP-xylose  (endoplasmic reticulum)
   Genes: UXS1
   Evidence: PMID 11877387
   Rhea 23916; KEGG R01384; MetaNetX MNXR189894

4. ATP:D-glucosamine 6-phosphotransferase, EC 2.7.1.1
   ATP + glucosamine => ADP + glucosamine-6-phosphate + H+  (cytosol)
   Genes: GCK or HKDC1 or HK1 or HK2 or HK3
   Evidence: PMID 16906315, 7061426, 7150652, 8717435
   Rhea 10948; KEGG R01961; MetaNetX MNXR145193

5. D-glucosamine-6-phosphate aminohydrolase (ketol isomerizing), EC 3.5.99.6
   glucosamine-6-phosphate + H2O => fructose-6-phosphate + H+ + NH3  (cytosol)
   Genes: GNPDA1 or GNPDA2
   Evidence: PMID 10481053, 12965206, 14484386, 7577655
   Rhea 12172; KEGG R00765; MetaNetX MNXR132703

6. L-glutamine:D-fructose-6-phosphate isomerase (deaminating), EC 2.6.1.16
   fructose-6-phosphate + glutamine => glucosamine-6-phosphate + glutamate  (cytosol)
   Genes: GFPT2 or GFPT1
   Evidence: PMID 10806197, 1247594
   Rhea 13237; KEGG R00768; MetaNetX MNXR132697

7. acetyl-CoA:D-glucosamine-6-phosphate N-acetyltransferase, EC 2.3.1.4
   acetyl-CoA + glucosamine-6-phosphate => CoA + H+ + N-acetylglucosamine-6-phosphate  (cytosol)
   Genes: GNPNAT1
   Evidence: PMID 10777580, 13428743, 2390284
   Rhea 10293, 10292; KEGG R02058; MetaNetX MNXR190527

8. N-Acetyl-D-glucosamine-6-phosphate amidohydrolase, EC 3.5.1.25
   H2O + N-acetylglucosamine-6-phosphate => acetate + glucosamine-6-phosphate  (cytosol)
   Genes: AMDHD2 or CEMP1
   Rhea 22936; KEGG R02059; MetaNetX MNXR190617

9. phosphoglucomutase (N-acetylglucosamine-6-phosphate), EC 5.4.2.3
   N-acetylglucosamine-6-phosphate => N-acetylglucosamine-1-phosphate  (cytosol)
   Genes: PGM3
   Evidence: PMID 11004509, 1149741

10. UDP-N-acetylglucosamine diphosphorylase (N-acetylglucosamine-1-phosphate), EC 2.7.7.23
   H+ + N-acetylglucosamine-1-phosphate + UTP => PPi + UDP-N-acetylglucosamine  (cytosol)
   Genes: UAP1 or UAP1L1
   Evidence: PMID 6303311
   MetaNetX MNXR106519

11. UDP-N-acetyl-D-glucosamine 4-epimerase, EC 5.1.3.7
   UDP-N-acetyl-D-galactosamine <=> UDP-N-acetylglucosamine  (cytosol)
   Genes: GALE
   Evidence: PMID 11841944, 2820646, 656081
   Rhea 20517; KEGG R00418; MetaNetX MNXR146642

12. UDP-N-acetyl-D-glucosamine 2-epimerase, EC 5.1.3.14
   H2O + UDP-N-acetylglucosamine => H+ + N-acetyl-D-mannosamine + UDP  (cytosol)
   Genes: GNE
   Evidence: PMID 10431835, 15748884, 3740419, 4337336, 5063602, 5417402, 9305887, 9305888
   Rhea 30683; KEGG R00414; MetaNetX MNXR146641

13. N-acetyl-D-glucosamine 2-epimerase, EC 5.1.3.8
   N-acetyl-D-mannosamine <=> N-acetylglucosamine  (cytosol)
   Genes: RENBP
   Evidence: PMID 10502668, 11098137, 3977862, 3995085, 6303311, 9990133
   KEGG R01207; MetaNetX MNXR190107

14. ATP:N-acetyl-D-glucosamine 6-phosphotransferase, EC 2.7.1.59
   ATP + N-acetylglucosamine => ADP + H+ + N-acetylglucosamine-6-phosphate  (cytosol)
   Genes: NAGK
   Evidence: PMID 10824116, 9523722
   Rhea 17417; KEGG R01201; MetaNetX MNXR190109

15. ATP:N-acyl-D-mannosamine 6-phosphotransferase, EC 2.7.1.60
   ATP + N-acetyl-D-mannosamine => ADP + H+ + N-acetylmannosamine-6-phosphate  (cytosol)
   Genes: GNE
   Evidence: PMID 10431835, 6303311
   Rhea 25253; KEGG R02705; MetaNetX MNXR152973

16. N-acetylneuraminate synthase, EC 2.5.1.56, 2.5.1.57
   H2O + N-acetylmannosamine-6-phosphate + PEP => N-acetylneuraminate-9-phosphate + Pi  (cytosol)
   Genes: NANS
   Evidence: PMID 10749855, 11886839, 3977862, 6093772
   KEGG R04435; MetaNetX MNXR148732

17. N-Acetylneuraminate 9-phosphate phosphohydrolase, EC 3.1.3.29
   H2O + N-acetylneuraminate-9-phosphate => N-acetylneuraminate + Pi  (cytosol)
   Genes: NANP
   Evidence: PMID 16237198, 6093772, 6651781
   KEGG R01805; MetaNetX MNXR147436, MNXR144134

18. CMP-N-acetylneuraminate monooxygenase (N-acetylneuraminate), EC 1.14.18.2
   H+ + N-acetylneuraminate + NADH + O2 => H2O + NAD+ + neungc  (cytosol)
   Evidence: PMID 11522391, 12192086
   KEGG R01803; MetaNetX MNXR205546

19. CTP:N-glycoloylneuraminate cytidylyltransferase, EC 2.7.7.43
   CTP + neungc => CMP-neuNGc + PPi  (cytosol)
   Genes: CMAS
   Evidence: PMID 1577759, 422125, 4288894, 4803836, 9689047
   KEGG R04215; MetaNetX MNXR146795

20. CMP-N-acetylneuraminate monooxygenase (CMP-neuNGc), EC 1.14.18.2
   CMP-neuNGc + H2O + NAD+ => CMP-N-acetylneuraminate + H+ + NADH + O2  (cytosol)
   Evidence: PMID 11211935, 2249689, 8112313
   Rhea 16145; KEGG R01115; MetaNetX MNXR153131

21. CMP-N-acetylneuraminate monooxygenase (CMP-neuNGc), EC 1.14.18.2
   CMP-neuNGc + H2O + NADP+ => CMP-N-acetylneuraminate + H+ + NADPH + O2  (cytosol)
   Evidence: PMID 10052592, 1964451, 2249689
   MetaNetX MNXR189040

22. N-Acetylneuraminate pyruvate-lyase (N-acetyl-D-mannosamine-forming), EC 4.1.3.3
   N-acetyl-D-mannosamine + pyruvate <=> N-acetylneuraminate  (cytosol)
   Genes: NPL
   Rhea 23299, 23296; KEGG R01811; MetaNetX MNXR152789

23. CTP:N-acetylneuraminate cytidylyltransferase, EC 2.7.7.43
   CTP + N-acetylneuraminate => CMP-N-acetylneuraminate + PPi  (cytosol)
   Genes: CMAS
   KEGG R01117; MetaNetX MNXR190117

24. UDP-N-acetyl-D-glucosamine 2-epimerase, EC 5.1.3.14
   H2O + UDP-N-acetylglucosamine => H+ + N-acetyl-D-mannosamine + UDP  (endoplasmic reticulum)
   Genes: GNE
   Evidence: PMID 10431835, 15748884, 3740419, 4337336, 5063602, 5417402, 9305887, 9305888
   Rhea 30683; KEGG R00414; MetaNetX MNXR146641

25. CTP:N-acetylneuraminate cytidylyltransferase, EC 2.7.7.43
   CTP + N-acetylneuraminate => CMP-N-acetylneuraminate + PPi  (nucleus)
   Genes: CMAS
   Evidence: PMID 6084482, 9689047
   KEGG R01117; MetaNetX MNXR190117

26. dTTP:alpha-D-glucose-1-phosphate thymidylyltransferase
   dTTP + glucose-1-phosphate + H+ => dTDP-glucose + PPi  (cytosol)
   Rhea 15225; KEGG R02328; MetaNetX MNXR192102

27. dTDPglucose 4,6-hydro-lyase, EC 4.2.1.46
   dTDP-glucose => 4,6-dideoxy-4-oxo-dTDP-D-glucose + H2O  (cytosol)
   Genes: TGDS
   Rhea 17221; KEGG R06513; MetaNetX MNXR133780

28. dTDP-4-dehydro-6-deoxy-alpha-D-glucose 3,5-epimerase
   4,6-dideoxy-4-oxo-dTDP-D-glucose => dTDP-4-dehydro-6-deoxy-L-mannose  (cytosol)
   Rhea 16969; KEGG R06514

29. dTDP-beta-L-rhamnose:NADP+ 4-oxidoreductase
   dTDP-4-dehydro-6-deoxy-L-mannose + H+ + NADPH => dTDP-6-deoxy-L-mannose + NADP+  (cytosol)
   Rhea 21796; KEGG R02777; MetaNetX MNXR146520

30. dTDPglucose 4-epimerase, EC 5.1.3.2
   dTDP-galactose <=> dTDP-glucose  (cytosol)
   Genes: GALE
   KEGG R02984

31. N-acetylgalactosamine phosphorylation
   ATP + N-acetylgalactosamine => ADP + H+ + N-acetylgalactosamine-1-phosphate  (cytosol)
   MetaNetX MNXR192578

32. UTP:N-acetyl-alpha-D-galactosamine-1-phosphate uridylyltransferase
   H+ + N-acetylgalactosamine-1-phosphate + UTP => PPi + UDP-N-acetyl-D-galactosamine  (cytosol)
   Rhea 34363; KEGG R10183; MetaNetX MNXR146650

33. ITP to IDP conversion
   ITP + N-acetylgalactosamine => H+ + IDP + N-acetylgalactosamine-1-phosphate  (cytosol)
   MetaNetX MNXR95242

34. N-acetylneuraminate synthase (mannose-6-phosphate), EC 2.5.1.-
   H2O + mannose-6-phosphate + PEP => 3-deoxy-D-glycero-D-galacto-2-nonulosonic acid-9-phosphate + Pi  (cytosol)
   Genes: NANS
   MetaNetX MNXR95289

35. 3-deoxy-D-glycero-D-galacto-2-nonulosonic acid-9-phosphate hydrolysis
   3-deoxy-D-glycero-D-galacto-2-nonulosonic acid-9-phosphate + H2O => 3-deoxy-D-glycero-D-galacto-2-nonulosonic acid + Pi  (cytosol)
   MetaNetX MNXR100931

36. chitobiose N-acetylglucosaminohydrolase, EC 3.2.1.14
   chitin-component + H2O => N-acetylglucosamine  (cytosol)
   Genes: MANSC1 or CHIT1 or CHIA
   MetaNetX MNXR96717

37. chitobiose N-acetylglucosaminohydrolase, EC 3.2.1.14
   chitin-component + H2O => N-acetylglucosamine  (extracellular)
   Genes: CHIA

38. UDP-D-glucuronate carboxy-lyase (UDP-D-xylose-forming), EC 4.1.1.35
   H+ + UDP-glucuronate => CO2 + UDP-xylose  (Golgi apparatus)
   Genes: UXS1
   Rhea 23916; KEGG R01384; MetaNetX MNXR189894

Genes: CHIT1, CHIA, HEXB, HEXD, HEXA, UXS1, UAP1, UAP1L1, GALE, GNPDA1, GNPDA2, GFPT2, GFPT1, GCK, HKDC1, HK1, HK2, HK3, NAGK, GNE, RENBP, NANS, NANP, CMAS, GNPNAT1, AMDHD2, CEMP1, PGM3, TGDS, NPL, MANSC1

Subsystem: Amino sugar and nucleotide sugar metabolism